Pyrimidine catabolism in an organism or community that the file does not name
Subsystem of SRR9275181.asm1 (Gibbons-Lab/2021_microbiome_course_data), a genome-scale metabolic model of an organism or community that the file does not name. It holds 3 reactions and 3 genes.
The model file names no subsystems; reactions are grouped by the subsystem or pathway that their identifiers have in BiGG, VMH, KEGG or MetaCyc, so a group may be only a fragment of its pathway.

1. Dihydropyrimidinase (dihydrothymine) (DHPM2), EC 3.5.2.2
   5,6-Dihydrothymine + H2O → 3-Ureidoisobutyrate + H+  (cytosol)
   Genes: k141_377_132

2. Dihydrouracil dehydrogenase (NADP) (DURAD), EC 1.3.1.2
   5,6-dihydrouracil + NADP+ ⇌ H+ + NADPH + Uracil  (cytosol)
   Genes: k141_751_243 or (k141_1030_104 and k141_751_243)

3. Dihydrothymin dehydrogenase (NADP) (DURAD2), EC 1.3.1.2
   5,6-Dihydrothymine + NADP+ ⇌ H+ + NADPH + Thymine  (cytosol)
   Genes: k141_751_243 or (k141_1030_104 and k141_751_243)